One subsystem of AGORA2 Streptococcus mutans TCI 75, a genome-scale metabolic model of Streptococcus mutans TCI 75, version 2.01: 9 reactions and 16 genes.

reaction | equation | compartment | EC | gene rule | PMID
2-Hydroxybutyrate:NAD+ Oxidoreductase | 2-Hydroxybutyrate + NAD+ <=> 2-Oxobutanoate + H+ + NADH | cytosol | 1.1.1.27 | WP_019321942.1 or K5A_RS0105035 | -
2-Oxobutanoate formate lyase | 2-Oxobutanoate + CoA => Formate + Propanoyl-CoA | cytosol | 2.3.1.54 | K5A_RS0101775 or K5A_RS0102190 | -
Phosphate acetyltransferase | phosphate + Propanoyl-CoA => CoA + Propanoyl phosphate | cytosol | 2.3.1.8 | WP_002265025.1 or K5A_RS0104700 | -
Propionate kinase | ADP + Propanoyl phosphate <=> ATP + Propionate | cytosol | 2.7.2.1 | K5A_RS0108750 or K5A_RS0105840 or I6L88_RS00060 or WP_002263147.1 | -
S 2 Methyl 3 oxopropanoyl CoA pyruvate carboxyltransferase | (S)-methylmalonyl-CoA(5-) + Pyruvate <=> Oxaloacetate + Propanoyl-CoA | cytosol | - | WP_002277671.1 or K5A_RS0103830 | -
Malonyl CoA pyruvate carboxytransferase | Malonyl-CoA + Pyruvate <=> Acetyl-CoA + Oxaloacetate | cytosol | - | K5A_RS0103830 or WP_002277671.1 | -
Acetoacetyl Coenzyme A:Acetate Coa-Transferase | Acetoacetate + ATP + CoA => Acetoacetyl-CoA + AMP + Diphosphate | cytosol | 6.2.1.16 | unknown gene and K5A_RS0106035 | -
ATP:branched-chain-fatty-acid 1-phosphotransferase | ATP + H+ + Isobutyrate, 2-Methylpropanoate <=> 2-Methylpropanoyl phosphate + ADP | cytosol | - | WP_002266870.1 | -
3-Oxopropanoate:NADP+ oxidoreductase (decarboxylating, CoA-acetylating) | CoA + 3-oxopropanoate + NADP+ <=> H+ + Malonyl-CoA + NADPH | cytosol | - | K5A_RS0104400 or I6L88_RS04405 | -

Subsystem: Propanoate metabolism